One subsystem of output (mishakula-group/BioEMMA_article), a genome-scale metabolic model of an organism or community that the file does not name: 28 reactions and 19 genes.

1. (S)-Malate:oxygen oxidoreductase, EC 1.1.5.4, 1.1.3.3
   O2 + L-Malate → H2O2 + Oxaloacetate  (cytosol)
   Genes: GJPNBCKF_00933

2. acetyl-CoA:oxaloacetate C-acetyltransferase (thioester-hydrolysing), EC 2.3.3.3, 2.3.3.16, 2.3.3.1, 4.1.3.7
   H2O + Acetyl-CoA + Oxaloacetate → H+ + CoA + Citrate  (cytosol)
   Genes: GJPNBCKF_03352 or GJPNBCKF_03652

3. citrate hydroxymutase, EC 4.2.1.3, 4.2.1.4
   Citrate ⇌ Isocitrate  (cytosol)
   Genes: GJPNBCKF_00632 and (GJPNBCKF_01613 or GJPNBCKF_02909)

4. Isocitrate:NADP+ oxidoreductase (decarboxylating), EC 1.1.1.42
   NADP + Isocitrate → CO2 + 2-Oxoglutarate + NADPH  (cytosol)
   Genes: GJPNBCKF_01412

5. 2-oxoglutarate synthase, EC 1.2.7.3, 1.2.7.9
   H+ + CO2 + Succinyl-CoA + 2 Reducedferredoxin ⇌ 2-Oxoglutarate + CoA + 2 Oxidizedferredoxin  (cytosol)

6. Isocitrate:NADP+ oxidoreductase (decarboxylating), EC 1.1.1.42
   NADP + Isocitrate ⇌ H+ + NADPH + Oxalosuccinate  (cytosol)
   Genes: GJPNBCKF_01412

7. oxalosuccinate carboxy-lyase (2-oxoglutarate-forming), EC 1.1.1.42
   H+ + Oxalosuccinate → CO2 + 2-Oxoglutarate  (cytosol)
   Genes: GJPNBCKF_01412

8. Isocitrate:NADP+ oxidoreductase, EC 1.1.1.42
   NADP + D-threo-Isocitric acid ⇌ H+ + NADPH + Oxalosuccinate  (cytosol)
   Genes: GJPNBCKF_01412

9. Isocitrate:NADP+ oxidoreductase, EC 1.1.1.42
   NADP + D-erythro-Isocitric acid ⇌ H+ + NADPH + Oxalosuccinate  (cytosol)
   Genes: GJPNBCKF_01412

10. isocitrate hydro-lyase (cis-aconitate-forming), EC 4.2.1.3, 4.2.1.4
   Isocitrate ⇌ H2O + cis-Aconitate  (cytosol)
   Genes: GJPNBCKF_00632 and (GJPNBCKF_01613 or GJPNBCKF_02909)

11. citrate hydro-lyase (cis-aconitate-forming), EC 4.2.1.3, 4.2.1.4
   Citrate ⇌ H2O + cis-Aconitate  (cytosol)
   Genes: GJPNBCKF_00632 and (GJPNBCKF_01613 or GJPNBCKF_02909)

12. isocitrate hydro-lyase (cis-aconitate-forming), EC 4.2.1.3, 4.2.1.4
   D-threo-Isocitric acid ⇌ H2O + cis-Aconitate  (cytosol)
   Genes: GJPNBCKF_00632 and (GJPNBCKF_01613 or GJPNBCKF_02909)

13. isocitrate hydro-lyase (cis-aconitate-forming), EC 4.2.1.3, 4.2.1.4
   D-erythro-Isocitric acid ⇌ H2O + cis-Aconitate  (cytosol)
   Genes: GJPNBCKF_00632 and (GJPNBCKF_01613 or GJPNBCKF_02909)

14. citrate hydroxymutase, EC 4.2.1.3, 4.2.1.4
   Citrate ⇌ D-threo-Isocitric acid  (cytosol)
   Genes: GJPNBCKF_00632 and (GJPNBCKF_01613 or GJPNBCKF_02909)

15. Isocitrate:NADP+ oxidoreductase (decarboxylating), EC 1.1.1.42
   NADP + D-threo-Isocitric acid → CO2 + 2-Oxoglutarate + NADPH  (cytosol)
   Genes: GJPNBCKF_01412

16. citrate hydroxymutase, EC 4.2.1.3, 4.2.1.4
   Citrate ⇌ D-erythro-Isocitric acid  (cytosol)
   Genes: GJPNBCKF_00632 and (GJPNBCKF_01613 or GJPNBCKF_02909)

17. Isocitrate:NADP+ oxidoreductase (decarboxylating), EC 1.1.1.42
   NADP + D-erythro-Isocitric acid → CO2 + 2-Oxoglutarate + NADPH  (cytosol)
   Genes: GJPNBCKF_01412

18. (S)-malate hydro-lyase (fumarate-forming), EC 4.2.1.2
   L-Malate ⇌ H2O + Fumarate  (cytosol)
   Genes: GJPNBCKF_00381 or GJPNBCKF_00382 or GJPNBCKF_01814 or GJPNBCKF_01832 or GJPNBCKF_02395

19. fumarate reductase, EC 1.3.5.1
   Fumarate + Menaquinol 8 → Succinate + Menaquinone 8  (cytosol)
   Genes: GJPNBCKF_01846 and GJPNBCKF_01847 and (GJPNBCKF_01849 or GJPNBCKF_03647 or GJPNBCKF_03648)

20. fumarate reductase complex (i.e. FRD, involved in anaerobic respiration, repressed in aerobic respiration), EC 1.3.5.1
   Succinate + Ubiquinone-8 → Fumarate + Ubiquinol-8  (cytosol)
   Genes: (GJPNBCKF_01293 or GJPNBCKF_01849 or GJPNBCKF_03647 or GJPNBCKF_03648) and GJPNBCKF_01846 and GJPNBCKF_01847

21. fumarate reductase, EC 1.3.5.1
   Fumarate + 2-Demethylmenaquinol 8 → Succinate + 2-Demethylmenaquinone 8  (cytosol)
   Genes: GJPNBCKF_01846 and GJPNBCKF_01847 and (GJPNBCKF_01849 or GJPNBCKF_03647 or GJPNBCKF_03648)

22. Succinic dehydrogenase, EC 1.3.5.1
   Succinate + Ubiquinone-6 → Fumarate + Ubiquinol-6  (cytosol)
   Genes: (GJPNBCKF_01293 or GJPNBCKF_01849 or GJPNBCKF_03647 or GJPNBCKF_03648) and GJPNBCKF_01846 and GJPNBCKF_01847

23. succinate dehydrogenase (menaquinol 7:0 proton), EC 1.3.5.1
   Fumarate [cytosol] + mql7 [extracellular space] ⇌ Succinate [cytosol] + Menaquinone 7 [extracellular space]
   Genes: GJPNBCKF_01846 and GJPNBCKF_01847 and (GJPNBCKF_01849 or GJPNBCKF_03647 or GJPNBCKF_03648)

24. RXN-8807, EC 2.8.3.18
   Acetyl-CoA + Succinate ⇌ Acetate + Succinyl-CoA  (cytosol)
   Genes: GJPNBCKF_02386

25. succinate dehydrogenase (methylmenaquinol 7: 0proton), EC 1.3.5.1
   Fumarate [cytosol] + methymenaquinol 7 [extracellular space] → Succinate [cytosol] + methylmenaquinone 7 [extracellular space]
   Genes: GJPNBCKF_01846 and GJPNBCKF_01847 and (GJPNBCKF_01849 or GJPNBCKF_03647 or GJPNBCKF_03648)

26. Malate dehydrogenase (menaquinone 8 as acceptor), EC 1.1.5.4, 1.1.3.3
   L-Malate + Menaquinone 8 → Oxaloacetate + Menaquinol 8  (cytosol)
   Genes: GJPNBCKF_00933

27. FAD-dependent malate dehydrogenase, EC 1.1.5.4, 1.1.3.3
   L-Malate + Ubiquinone-8 → Oxaloacetate + Ubiquinol-8  (cytosol)
   Genes: GJPNBCKF_00933

28. MDH4, EC 1.1.5.4, 1.1.3.3
   L-Malate + Menaquinone6 → Oxaloacetate + Menaquinol6  (cytosol)
   Genes: GJPNBCKF_00933

Subsystem: TCA cycle VII (acetate-producers)